Lipopolysaccharide Biosynthesis / Recycling in an organism or community that the file does not name
Subsystem of bc1016 (lanl/metconsin), a genome-scale metabolic model of an organism or community that the file does not name. It holds 10 reactions.
The model file names no subsystems; reactions are grouped by the subsystem or pathway that their identifiers have in BiGG, VMH, KEGG or MetaCyc, so a group may be only a fragment of its pathway.

1. LPS heptose kinase I (LPS core synthesis)
   heptosyl-heptosyl-kdo2-lipidA + ATP => phospho-heptosyl-heptosyl-kdo2-lipidA + 4 H+ + ADP  (cytosol)

2. heptosyltransferase III (LPS core synthesis)
   phospho-heptosyl-heptosyl-kdo2-lipidA + ADP-L-glycero-D-manno-heptose => heptosyl-phospho-heptosyl-heptosyl-kdo2-lipidA + ADP  (cytosol)

3. LPS heptose kinase II (LPS core synthesis)
   ATP + heptosyl-phospho-heptosyl-heptosyl-kdo2-lipidA => ADP + H+ + phospho-heptosyl-phospho-heptosyl-heptosyl-kdo2-lipidA  (cytosol)

4. 3-deoxy-D-manno-octulosonic acid transferase III (LPS core biosynthesis)
   phospho-heptosyl-phospho-heptosyl-heptosyl-kdo2-lipidA + CMP-KDO => CMP + kdo-phospho-heptosyl-phospho-heptosyl-heptosyl-kdo2-lipidA + H+  (cytosol)

5. rhamnosyltransferase I (LPS core biosynthesis)
   dTDP-rhamnose + kdo-phospho-heptosyl-phospho-heptosyl-heptosyl-kdo2-lipidA + 4 H+ => dTDP + inner core oligosaccharide lipid A  (cytosol)

6. glucosyltransferase I (LPS core synthesis)
   UDP-glucose + inner core oligosaccharide lipid A => 4 H+ + UDP + glucosyl-inner core oligosaccharide lipid A  (cytosol)

7. galactosyltransferase I (LPS core synthesis)
   UDP-glucose + glucosyl-inner core oligosaccharide lipid A => UDP + galactosyl-glucosyl-inner core oligosaccharide lipid A  (cytosol)

8. glucosyltransferase II (LPS core synthesis)
   UDP-glucose + galactosyl-glucosyl-inner core oligosaccharide lipid A => UDP + glucosyl-galactosyl-glucosyl-inner core oligosaccharide lipid A  (cytosol)

9. glucosyltransferase III (LPS core synthesis)
   glucosyl-galactosyl-glucosyl-inner core oligosaccharide lipid A + UDP-glucose => glucosyl-glucosyl-galactosyl-glucosyl-inner core oligosaccharide lipid A + UDP  (cytosol)

10. heptosyltransferase IV (LPS core synthesis)
   glucosyl-glucosyl-galactosyl-glucosyl-inner core oligosaccharide lipid A + ADP-L-glycero-D-manno-heptose => core oligosaccharide lipid A + ADP  (cytosol)